Glycolysis / Gluconeogenesis - Leptolyngbya sp. PCC 7376
KEGG pathway lep00010
Organism: Leptolyngbya sp. PCC 7376 (Prokaryotes > Bacteria > Cyanobacteriota > Picosynechococcus)
Projected from a reference pathway through KEGG orthologs, so not all of it need apply to this organism.
Class: Metabolism > Carbohydrate metabolism

[Glycolysis (Embden-Meyerhof pathway), glucose => pyruvate (module M00001, complete in this genome)]
1. alpha-D-Glucose => alpha-D-Glucose 6-phosphate. ATP + alpha-D-Glucose <=> ADP + alpha-D-Glucose 6-phosphate (R01786, EC 2.7.1.2). Catalysed by glucokinase: Lepto7376_3034.
2. alpha-D-Glucose 6-phosphate <=> D-Fructose 6-phosphate (R13199, EC 5.3.1.9). Catalysed by glucose-6-phosphate isomerase: Lepto7376_4043.
3. D-Fructose 6-phosphate => D-Fructose 1,6-bisphosphate. ATP + D-Fructose 6-phosphate <=> ADP + D-Fructose 1,6-bisphosphate (R00756, EC 2.7.1.11). Catalysed by ATP-dependent phosphofructokinase / diphosphate-dependent phosphofructokinase: Lepto7376_2410.
4. D-Fructose 1,6-bisphosphate <=> Glycerone phosphate + D-Glyceraldehyde 3-phosphate (R01068, EC 4.1.2.13). Catalysed by fructose-bisphosphate aldolase, class I: Lepto7376_2336; fructose-bisphosphate aldolase, class II: Lepto7376_4284.
5. Glycerone phosphate <=> D-Glyceraldehyde 3-phosphate. D-Glyceraldehyde 3-phosphate <=> Glycerone phosphate (R01015, EC 5.3.1.1). Catalysed by triosephosphate isomerase (TIM): Lepto7376_3370.
6. D-Glyceraldehyde 3-phosphate <=> 3-Phospho-D-glyceroyl phosphate. D-Glyceraldehyde 3-phosphate + Orthophosphate + NAD+ <=> 3-Phospho-D-glyceroyl phosphate + NADH + H+ (R01061, EC 1.2.1.12, 1.2.1.59). Catalysed by glyceraldehyde 3-phosphate dehydrogenase (phosphorylating): Lepto7376_1649; glyceraldehyde-3-phosphate dehydrogenase (NAD(P)+) (phosphorylating): Lepto7376_0133. Alternatively: D-Glyceraldehyde 3-phosphate + Orthophosphate + NADP+ <=> 3-Phospho-D-glyceroyl phosphate + NADPH + H+ (R01063, EC 1.2.1.59). Catalysed by glyceraldehyde-3-phosphate dehydrogenase (NAD(P)+) (phosphorylating): Lepto7376_0133.
7. 3-Phospho-D-glyceroyl phosphate <=> 3-Phospho-D-glycerate. ATP + 3-Phospho-D-glycerate <=> ADP + 3-Phospho-D-glyceroyl phosphate (R01512, EC 2.7.2.3). Catalysed by phosphoglycerate kinase: Lepto7376_2170.
8. 3-Phospho-D-glycerate <=> 2-Phospho-D-glycerate. 2-Phospho-D-glycerate <=> 3-Phospho-D-glycerate (R01518, EC 5.4.2.12). Catalysed by 2,3-bisphosphoglycerate-independent phosphoglycerate mutase: Lepto7376_1737.
9. 2-Phospho-D-glycerate <=> Phosphoenolpyruvate. 2-Phospho-D-glycerate <=> Phosphoenolpyruvate + H2O (R00658, EC 4.2.1.11). Catalysed by enolase 1/2/3: Lepto7376_1103.
10. Phosphoenolpyruvate => Pyruvate. ATP + Pyruvate <=> ADP + Phosphoenolpyruvate (R00200, EC 2.7.1.40). Catalysed by pyruvate kinase: Lepto7376_1233.

[Pyruvate oxidation, pyruvate => acetyl-CoA (module M00307, complete in this genome)]
1. Pyruvate + Thiamin diphosphate => 2-(alpha-Hydroxyethyl)thiamine diphosphate. Pyruvate + Thiamin diphosphate <=> 2-(alpha-Hydroxyethyl)thiamine diphosphate + CO2 (R00014, EC 1.2.4.1). Catalysed by pyruvate dehydrogenase E1 component subunit alpha: Lepto7376_3323; pyruvate dehydrogenase E1 component subunit beta: Lepto7376_1509.
2. 2-(alpha-Hydroxyethyl)thiamine diphosphate + Enzyme N6-(lipoyl)lysine <=> [Dihydrolipoyllysine-residue acetyltransferase] S-acetyldihydrolipoyllysine + Thiamin diphosphate (R03270, EC 1.2.4.1). Catalysed by pyruvate dehydrogenase E1 component subunit alpha: Lepto7376_3323; pyruvate dehydrogenase E1 component subunit beta: Lepto7376_1509.
3. [Dihydrolipoyllysine-residue acetyltransferase] S-acetyldihydrolipoyllysine <=> Acetyl-CoA + Enzyme N6-(dihydrolipoyl)lysine. Acetyl-CoA + Enzyme N6-(dihydrolipoyl)lysine <=> CoA + [Dihydrolipoyllysine-residue acetyltransferase] S-acetyldihydrolipoyllysine (R02569, EC 2.3.1.12). Catalysed by pyruvate dehydrogenase E2 component (dihydrolipoyllysine-residue acetyltransferase): Lepto7376_2191.
Alternative to steps 1-3: Pyruvate => Acetyl-CoA. Pyruvate + CoA + NAD+ <=> Acetyl-CoA + CO2 + NADH + H+ (R00209, EC 1.2.1.104). Catalysed by pyruvate dehydrogenase E1 component subunit alpha: Lepto7376_3323; pyruvate dehydrogenase E1 component subunit beta: Lepto7376_1509; dihydrolipoyl dehydrogenase: Lepto7376_3154; pyruvate dehydrogenase E2 component (dihydrolipoyllysine-residue acetyltransferase): Lepto7376_2191.
4. Enzyme N6-(dihydrolipoyl)lysine <=> Enzyme N6-(lipoyl)lysine. Enzyme N6-(dihydrolipoyl)lysine + NAD+ <=> Enzyme N6-(lipoyl)lysine + NADH + H+ (R07618, EC 1.8.1.4). Catalysed by dihydrolipoyl dehydrogenase: Lepto7376_3154.

[Further reactions]
D-Fructose 1,6-bisphosphate => D-Fructose 6-phosphate. D-Fructose 1,6-bisphosphate + H2O <=> D-Fructose 6-phosphate + Orthophosphate (R00762, EC 3.1.3.11). Catalysed by fructose-1,6-bisphosphatase I: Lepto7376_4277; fructose-1,6-bisphosphatase II / sedoheptulose-1,7-bisphosphatase: Lepto7376_0765.
beta-D-Glucose => beta-D-Glucose 6-phosphate. ATP + beta-D-Glucose <=> ADP + beta-D-Glucose 6-phosphate (R01600, EC 2.7.1.2). Catalysed by glucokinase: Lepto7376_3034.
alpha-D-Glucose 6-phosphate <=> beta-D-Glucose 6-phosphate (R02739, EC 5.1.3.15, 5.3.1.9). Catalysed by glucose-6-phosphate 1-epimerase: Lepto7376_1625; glucose-6-phosphate isomerase: Lepto7376_4043.
alpha-D-Glucose 6-phosphate <=> beta-D-Fructose 6-phosphate (R02740, EC 5.3.1.9). Catalysed by glucose-6-phosphate isomerase: Lepto7376_4043.
D-Fructose 6-phosphate <=> D-Fructose 1,6-bisphosphate. Diphosphate + D-Fructose 6-phosphate <=> Orthophosphate + D-Fructose 1,6-bisphosphate (R00764, EC 2.7.1.90). Catalysed by ATP-dependent phosphofructokinase / diphosphate-dependent phosphofructokinase: Lepto7376_2410.
Pyruvate <=> Phosphoenolpyruvate. ATP + Pyruvate + H2O <=> AMP + Phosphoenolpyruvate + Orthophosphate (R00199, EC 2.7.9.2). Catalysed by pyruvate, water dikinase: Lepto7376_0918, Lepto7376_2278.
Acetate => Acetyl-CoA. ATP + Acetate + CoA <=> AMP + Diphosphate + Acetyl-CoA (R00235, EC 6.2.1.1). Catalysed by acetyl-CoA synthetase: Lepto7376_1341.
(S)-Lactate <=> Pyruvate. (S)-Lactate + NAD+ <=> Pyruvate + NADH + H+ (R00703, EC 1.1.1.27). Catalysed by L-lactate dehydrogenase: Lepto7376_2691.
Ethanol <=> Acetaldehyde. Ethanol + NAD+ <=> Acetaldehyde + NADH + H+ (R00754, EC 1.1.1.1). Catalysed by S-(hydroxymethyl)glutathione dehydrogenase / alcohol dehydrogenase: Lepto7376_1904; acetaldehyde dehydrogenase / alcohol dehydrogenase: Lepto7376_0366.
D-Glucose 1-phosphate => alpha-D-Glucose. D-Glucose 1-phosphate + H2O <=> alpha-D-Glucose + Orthophosphate (R00947, EC 3.1.3.10). Catalysed by glucose-1-phosphatase: Lepto7376_0314.

[Modules complete in this genome]
Glycolysis, core module involving three-carbon compounds (M00002)
Glycolysis (Embden-Meyerhof pathway), glucose => pyruvate (M00001)
Pyruvate oxidation, pyruvate => acetyl-CoA (M00307)
